Drug metabolism in Escherichia coli 2848050 (part 2 of 2)
Subsystem of AGORA2 Escherichia coli 2848050, a genome-scale metabolic model of Escherichia coli 2848050, version 2.01. It holds 185 reactions and 4 genes.

95. M2 Glucuronide beta-glucuronidase (GMFL_MII_GLC_GLCAASE)
   M2 Glucuronide + Water -> D-glucuronate + Gemfibrozil M2 (Benzyl Alcohol Metabolite) + proton  (cytosol)
   Genes: 1116127.3.1768_56.peg

96. M1 Glucuronide beta-glucuronidase (GMFL_MI_GLC_GLCAASE)
   M1 Glucuronide + Water -> D-glucuronate + Gemfibrozil M1 (4-Ring Hydroxylated Metabolite) + proton  (cytosol)
   Genes: 1116127.3.1768_56.peg

97. glucuronide-thiomethyl-acetaminophen conjugate beta-glucuronidase (GTACMP_GLCAASE)
   glucuronide-thiomethyl-acetaminophen conjugate + Water -> D-glucuronate + thiomethyl-conjugate-acetaminophen  (cytosol)
   Genes: 1116127.3.1768_56.peg

98. H+/K+ Gastric/Non-Gastric P-ATPase And ABC ATPase, periplasmatic (HKtpp), EC 3.6.3.10, 3.6.3.12
   ATP [cytosol] + Water [cytosol] + potassium [periplasm] -> ADP [cytosol] + proton [periplasm] + potassium [cytosol] + hydrogenphosphate [cytosol]

99. Hesperetin 3 7-Diglucuronide beta-glucuronidase (HST_37_DIGLC_GLCAASE)
   Water + Hesperetin 3,7-Diglucuronide -> D-glucuronate + Hesperetin 7-O-Glucuronide (Aglycone Of Hesperidin)  (cytosol)
   Genes: 1116127.3.1768_56.peg

100. Hesperetin 7-O-Glucuronide (Aglycone Of Hesperidin) beta-glucuronidase (HST_7_GLC_GLCAASE)
   Water + Hesperetin 7-O-Glucuronide (Aglycone Of Hesperidin) -> D-glucuronate + Hesperetin  (cytosol)
   Genes: 1116127.3.1768_56.peg

101. Hesperetin 3 7-Diglucuronide beta-glucuronidase (HST_37_DIGLC_GLCAASE2)
   Water + Hesperetin 3,7-Diglucuronide -> D-glucuronate + Hesperetin 3-O-Glucuronide (Aglycone Of Hesperidin)  (cytosol)
   Genes: 1116127.3.1768_56.peg

102. Hesperetin 3-O-Glucuronide (Aglycone Of Hesperidin) beta-glucuronidase (HST_3_GLC_GLCAASE)
   Water + Hesperetin 3-O-Glucuronide (Aglycone Of Hesperidin) -> D-glucuronate + Hesperetin  (cytosol)
   Genes: 1116127.3.1768_56.peg

103. Hesperetin 3-O-Glucuronide 7-Sulfate beta-glucuronidase (HST_3GLC_7S_GLCAASE)
   Water + Hesperetin 3-O-Glucuronide 7-Sulfate -> D-glucuronate + proton + Hesperetin 7-O-Sulfate  (cytosol)
   Genes: 1116127.3.1768_56.peg

104. Hesperetin 7-O-Glucuronide 3-Sulfate beta-glucuronidase (HST_7GLC_3S_GLCAASE)
   Water + Hesperetin 7-O-Glucuronide 3-Sulfate -> D-glucuronate + proton + Hesperetin 3-O-Sulfate  (cytosol)
   Genes: 1116127.3.1768_56.peg

105. ibuprofen acyl glucuronide beta-glucuronidase (IBUPGLUC_GLCAASE)
   Water + ibuprofen acyl glucuronide -> D-glucuronate + proton + ibuprofen-S  (cytosol)
   Genes: 1116127.3.1768_56.peg

106. Indomethacin Glucuronide beta-glucuronidase (IMN_GLC_GLCAASE)
   Water + Indomethacin Glucuronide -> D-glucuronate + proton + Indomethacin  (cytosol)
   Genes: 1116127.3.1768_56.peg

107. Indanyl Glucuronide M1 beta-glucuronidase (INV_M1_GLCAASE)
   Water + Indanyl Glucuronide M1 -> D-glucuronate + proton + Indinavir  (cytosol)
   Genes: 1116127.3.1768_56.peg

108. 5-aminosalicylic acid acetylation (ISNZDAc)
   Acetyl-CoA + Isoniazid <-> N-Acetylisoniazid + Coenzyme A  (cytosol)
   Genes: 1116127.3.1584_48.peg

109. Isosorbide 5-Mononitrate 2-Beta-D-Glucuronide beta-glucuronidase (ISOSORBIDE_5MN_GLC_GLCAASE)
   Water + Isosorbide 5-Mononitrate 2-Beta-D-Glucuronide -> D-glucuronate + Isosorbide 5-Mononitrate  (cytosol)
   Genes: 1116127.3.1768_56.peg

110. Ketoprofen Glucuronide beta-glucuronidase (KPROFEN_GLC_GLCAASE)
   Water + Ketoprofen Glucuronide -> D-glucuronate + proton + Ketoprofen (2-(3-Benzoylphenyl)Propionic Acid)  (cytosol)
   Genes: 1116127.3.1768_56.peg

111. Losartan-N1-glucuronide beta-glucuronidase (LSTN1GLUC_GLCAASE)
   Water + Losartan-N1-glucuronide -> D-glucuronate + proton + Losartan  (cytosol)
   Genes: 1116127.3.1768_56.peg

112. Losartan-M4 (glucuronide derivative) beta-glucuronidase (LSTNM4_GLCAASE)
   Water + Losartan-M4 (glucuronide derivative) -> D-glucuronate + proton + Losartan-E3174/ losartan-M6  (cytosol)
   Genes: 1116127.3.1768_56.peg

113. Losartan-N2-glucuronide / Losartan-M7 beta-glucuronidase (LSTNM7_GLCAASE)
   Water + Losartan-N2-glucuronide / Losartan-M7 -> D-glucuronate + proton + Losartan  (cytosol)
   Genes: 1116127.3.1768_56.peg

114. Midazolam-glucuronide beta-glucuronidase (MDZGLC_GLCAASE)
   Water + Midazolam-Glucuronide -> D-glucuronate + proton + Midazolam  (cytosol)
   Genes: 1116127.3.1768_56.peg

115. Midazolam Glucuronide beta-glucuronidase (MDZ_GLC_GLCAASE)
   Water + Midazolam Glucuronide -> D-glucuronate + Midazolam  (cytosol)
   Genes: 1116127.3.1768_56.peg

116. Misonidazole Glucuronide beta-glucuronidase (MISO_GLC_GLCAASE)
   Water + Misonidazole Glucuronide -> D-glucuronate + Misonidazole  (cytosol)
   Genes: 1116127.3.1768_56.peg

117. Morphine 3-Glucuronide beta-glucuronidase (MRPHN_3GLC_GLCAASE)
   Water + Morphine 3-Glucuronide -> D-glucuronate + proton + Morphine  (cytosol)
   Genes: 1116127.3.1768_56.peg

118. Morphine 6-Glucuronide beta-glucuronidase (MRPHN_6GLC_GLCAASE)
   Water + Morphine 6-Glucuronide -> D-glucuronate + proton + Morphine  (cytosol)
   Genes: 1116127.3.1768_56.peg

119. Metronidazole Beta-D-Glucuronide beta-glucuronidase (MTZ_GLC_GLCAASE)
   Water + Metronidazole Beta-D-Glucuronide -> D-glucuronate + Metronidazole  (cytosol)
   Genes: 1116127.3.1768_56.peg

120. Nisoldipine (M5) Glucuronide beta-glucuronidase (NSLDP_M5_GLC_GLCAASE)
   Water + Nisoldipine (M5) Glucuronide -> D-glucuronate + proton + Nisoldipine (M5)  (cytosol)
   Genes: 1116127.3.1768_56.peg

121. Norverapamil Glucuronide beta-glucuronidase (NVERP_GLC_GLCAASE)
   Water + proton + Norverapamil Glucuronide -> D-glucuronate + Norverapamil  (cytosol)
   Genes: 1116127.3.1768_56.peg

122. beta-glucuronidase reaction product export Norverapamil, periplasmatic (NVERPtepp)
   Norverapamil [cytosol] -> Norverapamil [periplasm]

123. Nitrazepam Microbiota nitroreduction, periplasmatic (NZP_NRepp)
   3 proton [periplasm] + 3 Nicotinamide adenine dinucleotide phosphate - reduced [cytosol] + Nitrazepam, Benzalin, Neozepam [periplasm] <-> 7-Amino Nitrozepam [periplasm] + 2 Water [periplasm] + 3 Nicotinamide adenine dinucleotide phosphate [cytosol]

124. N-Hydroxylated Phenacetin Glucuronide beta-glucuronidase (N_OH_PHTN_GLC_GLCAASE)
   N-Hydroxylated Phenacetin Glucuronide + Water -> N-Hydroxylated Phenacetin + D-glucuronate  (cytosol)
   Genes: 1116127.3.1768_56.peg

125. O-Desmethylepigalantamine Glucuronide beta-glucuronidase (ODSM_EGLTMN_GLC_GLCAASE)
   Water + O-Desmethylepigalantamine Glucuronide -> D-glucuronate + O-Desmethylepigalantamine  (cytosol)
   Genes: 1116127.3.1768_56.peg

126. O-Desmethylgalantamine Glucuronide beta-glucuronidase (ODSM_GLTMN_GLC_GLCAASE)
   Water + O-Desmethylgalantamine Glucuronide -> D-glucuronate + O-Desmethylgalantamine  (cytosol)
   Genes: 1116127.3.1768_56.peg

127. Etravarine Monohydroxylated Glucuronide (M7) beta-glucuronidase (OH_ETR_GLC_GLCAASE)
   Water + Etravarine Monohydroxylated Glucuronide (M7) -> D-glucuronate + proton + Etravarine Monohydroxylated (M1, M2, M3)  (cytosol)
   Genes: 1116127.3.1768_56.peg

128. Phenobarbital O-Glucuronide beta-glucuronidase (OH_PBL_GLC_GLCAASE)
   Water + Phenobarbital O-Glucuronide -> D-glucuronate + P-Hydroxyphenobarbital  (cytosol)
   Genes: 1116127.3.1768_56.peg

129. 3-(3-Hydroxyphenyl)Propionate Glucuronide beta-glucuronidase (PHPPA_GLC_GLCAASE)
   Water + 3-(3-Hydroxyphenyl)Propionate Glucuronide -> D-glucuronate + p-hydroxyphenylpropionic acid  (cytosol)
   Genes: 1116127.3.1768_56.peg

130. Phenacetin Glucuronide beta-glucuronidase (PHTN_GLC_GLCAASE)
   Water + Phenacetin Glucuronide -> N-Hydroxylated Phenacetin + D-glucuronate  (cytosol)
   Genes: 1116127.3.1768_56.peg

131. Probenecid Acyl Beta-D-Glucuronide beta-glucuronidase (PROB_GLC_GLCAASE)
   Water + Probenecid Acyl Beta-D-Glucuronide -> D-glucuronate + proton + Probenecid  (cytosol)
   Genes: 1116127.3.1768_56.peg

132. Prontosil Glucuronide beta-glucuronidase (PRONT_GLC_GLCAASE)
   Water + Prontosil Glucuronide -> D-glucuronate + Prontosil  (cytosol)
   Genes: 1116127.3.1768_56.peg

133. Propranolol Glucuronide beta-glucuronidase (PROPL_GLC_GLCAASE)
   Water + Propranolol Glucuronide -> D-glucuronate + Propranolol  (cytosol)
   Genes: 1116127.3.1768_56.peg

134. Paroxetine Mii Glucuronide beta-glucuronidase (PRX_MII_GLC_GLCAASE)
   Water + Paroxetine Mii Glucuronide -> D-glucuronate + proton + Paroxetine Mii  (cytosol)
   Genes: 1116127.3.1768_56.peg

135. Paroxetine Mi Glucuronide beta-glucuronidase (PRX_MI_GLC_GLCAASE)
   Water + Paroxetine Mi Glucuronide -> D-glucuronate + proton + Paroxetine Mi  (cytosol)
   Genes: 1116127.3.1768_56.peg

136. pitavastatin-glucuronide beta-glucuronidase (PTVSTGLUC_GLCAASE)
   2 Water + pitavastatin-glucuronide -> 2 D-glucuronate + 2 proton + pitavastatin  (cytosol)
   Genes: 1116127.3.1768_56.peg

137. pravastatin glucuronide beta-glucuronidase (PVSGLUC_GLCAASE)
   Water + pravastatin glucuronide -> D-glucuronate + pravastatin  (cytosol)
   Genes: 1116127.3.1768_56.peg

138. Lactam N-Glucuronide Of R406 beta-glucuronidase (R406_GLC_GLCAASE)
   Water + Lactam N-Glucuronide Of R406 -> D-glucuronate + proton + R406  (cytosol)
   Genes: 1116127.3.1768_56.peg

139. Glucuronide R529 beta-glucuronidase (R529_GLC_GLCAASE)
   Water + Glucuronide R529 -> D-glucuronate + proton + R529  (cytosol)
   Genes: 1116127.3.1768_56.peg

140. Regorafenib-glucuronide beta-glucuronidase (REGFNB_GLC_GLCAASE)
   Water + regorafenib-N-ß-glucuronide -> D-glucuronate + proton + Regorafenib  (cytosol)
   Genes: 1116127.3.1768_56.peg

141. Repaglinide Acyl-Beta-D-Glucuronide beta-glucuronidase (REP_GLC_GLCAASE)
   Water + Repaglinide Acyl-Beta-D-Glucuronide -> D-glucuronate + proton + Repaglinide  (cytosol)
   Genes: 1116127.3.1768_56.peg

142. SKF 104557 Carbamyl Glucuronide beta-glucuronidase (RPN_104557_CB_GLC_GLCAASE)
   Water + SKF 104557 Carbamyl Glucuronide -> Carbon dioxide + D-glucuronate + proton + SKF 104557 (N-Despropyl Ropinirole)  (cytosol)
   Genes: 1116127.3.1768_56.peg

143. SKF 96990 Glucuronide beta-glucuronidase (RPN_96990_GLC_GLCAASE)
   Water + SKF 96990 Glucuronide -> D-glucuronate + SKF 96990  (cytosol)
   Genes: 1116127.3.1768_56.peg

144. SKF 89124 Glucuronide beta-glucuronidase (RPN_OH_GLC_GLCAASE)
   Water + SKF 89124 Glucuronide -> D-glucuronate + Hydroxy Ropinirole  (cytosol)
   Genes: 1116127.3.1768_56.peg

145. rosuvastatin-glucuronide beta-glucuronidase (RSVGLUC_GLCAASE)
   2 Water + rosuvastatin-glucuronide -> 2 D-glucuronate + 2 proton + rosuvastatin  (cytosol)
   Genes: 1116127.3.1768_56.peg

146. R-6-Hydroxywarfarin Glucuronate beta-glucuronidase (R_6OH_WARF_GLC_GLCAASE)
   R-6-Hydroxywarfarin Glucuronate + Water -> R-6-Hydroxywarfarin + D-glucuronate + 2 proton  (cytosol)
   Genes: 1116127.3.1768_56.peg

147. R-7-Hydroxy Warfarin Glucuronate beta-glucuronidase (R_7OH_WARF_GLC_GLCAASE)
   R-7-Hydroxy Warfarin Glucuronate + Water -> R-7-Hydroxywarfarin + D-glucuronate + 2 proton  (cytosol)
   Genes: 1116127.3.1768_56.peg

148. R-8-Hydroxywarfarin Glucuronate beta-glucuronidase (R_8OH_WARF_GLC_GLCAASE)
   R-8-Hydroxywarfarin Glucuronate + Water -> R-8-Hydroxywarfarin + D-glucuronate + 2 proton  (cytosol)
   Genes: 1116127.3.1768_56.peg

149. SCH 488128 beta-glucuronidase (SCH_488128_GLCAASE)
   Water + SCH 488128 -> Ezetimibe + D-glucuronate  (cytosol)
   Genes: 1116127.3.1768_56.peg

150. SCH 57871 Glucuronide beta-glucuronidase (SCH_57871_GLC_GLCAASE)
   Water + SCH 57871 Glucuronide -> D-glucuronate + SCH 57871  (cytosol)
   Genes: 1116127.3.1768_56.peg

151. Selenate reductase (2-demethylmenaquinone), periplasmatic (SELRdmqpp)
   2-Demethylmenaquinol 8 [cytosol] + selenate [periplasm] -> 2-Demethylmenaquinone 8 [cytosol] + Water [periplasm] + selenite [periplasm]

152. Selenate reductase (Menaquinol), periplasmatic (SELRmqpp)
   Menaquinol 8 [cytosol] + selenate [periplasm] -> Water [periplasm] + Menaquinone 8 [cytosol] + selenite [periplasm]

153. Nw 1689 Acyl Glucuronide beta-glucuronidase (SFND_1689_GLC_GLCAASE)
   Water + Nw 1689 Acyl Glucuronide -> D-glucuronate + proton + Nw 1689 (N-Dealkylated Safinamide)  (cytosol)
   Genes: 1116127.3.1768_56.peg

154. Sulfathiazole Glucuronide beta-glucuronidase (SFTZ_GLC_GLCAASE)
   Water + Sulfathiazole Glucuronide -> D-glucuronate + Sulfathiazole  (cytosol)
   Genes: 1116127.3.1768_56.peg

155. simvastatin-acyl-glucuronide beta-glucuronidase (SIMVGLUC_GLCAASE)
   Water + simvastatin-acyl-glucuronide -> D-glucuronate + proton + simvastatin dihydroxy acid form  (cytosol)
   Genes: 1116127.3.1768_56.peg

156. 2-Sulfamoylacetylphenol Glucuronide beta-glucuronidase (SMAP_GLC_GLCAASE)
   Water + 2-Sulfamoylacetylphenol Glucuronide -> D-glucuronate + proton + 2-Sulfamoylacetylphenol  (cytosol)
   Genes: 1116127.3.1768_56.peg

157. SN38 glucuronide beta-glucuronidase (SN38G_GLCAASE)
   Water + SN38 glucuronide -> D-glucuronate + proton + SN-38  (cytosol)
   Genes: 1116127.3.1768_56.peg

158. Sulfinpyrazone Glucuronide beta-glucuronidase (SPZ_GLC_GLCAASE)
   Water + Sulfinpyrazone Glucuronide -> D-glucuronate + Sulfinpyrazone  (cytosol)
   Genes: 1116127.3.1768_56.peg

159. Sulfinpyrazone Sulfone Glucuronide beta-glucuronidase (SPZ_SFN_GLC_GLCAASE)
   Water + Sulfinpyrazone Sulfone Glucuronide -> D-glucuronate + Sulfinpyrazone Sulfone  (cytosol)
   Genes: 1116127.3.1768_56.peg

160. Sitagliptin M3 (Ether Glucuronide Conjugate Of A Hydroxylated Derivative) beta-glucuronidase (STG_M3_GLCAASE)
   Water + Sitagliptin M3 (Ether Glucuronide Conjugate Of A Hydroxylated Derivative) -> D-glucuronate + Sitagliptin  (cytosol)
   Genes: 1116127.3.1768_56.peg

161. Sitagliptin M4 (N-Carbomyl Glucuronide Conjugate) beta-glucuronidase (STG_M4_GLCAASE)
   Water + proton + Sitagliptin M4 (N-Carbomyl Glucuronide Conjugate) -> Carbon dioxide + D-glucuronate + Sitagliptin  (cytosol)
   Genes: 1116127.3.1768_56.peg

162. S-4-Hydroxywarfarin Glucuronate beta-glucuronidase (S_4OH_WARF_GLC_GLCAASE)
   S-4-Hydroxywarfarin Glucuronate + Water -> S-4-Hydroxywarfarin + D-glucuronate + 2 proton  (cytosol)
   Genes: 1116127.3.1768_56.peg

163. S-6-Hydroxywarfarin Glucuronate beta-glucuronidase (S_6OH_WARF_GLC_GLCAASE)
   S-6-Hydroxywarfarin Glucuronate + Water -> S-6-Hydroxywarfarin + D-glucuronate + 2 proton  (cytosol)
   Genes: 1116127.3.1768_56.peg

164. N-(2-Methyl-3-Chlorophenyl)-Anthranilic Acid beta-glucuronidase (TAT_GLCAASE)
   Water + N-(2-Methyl-3-Chlorophenyl)-Anthranilic Acid -> D-glucuronate + proton + Tolfenamic Acid  (cytosol)
   Genes: 1116127.3.1768_56.peg

165. Troglitazone Glucuronide beta-glucuronidase (TGZ_GLC_GLCAASE)
   Water + Troglitazone Glucuronide -> D-glucuronate + Troglitazone  (cytosol)
   Genes: 1116127.3.1768_56.peg

166. NAD(P) transhydrogenase, periplasmatic (THD2pp), EC 1.6.1.1
   2 proton [periplasm] + Nicotinamide adenine dinucleotide - reduced [cytosol] + Nicotinamide adenine dinucleotide phosphate [cytosol] -> 2 proton [cytosol] + Nicotinamide adenine dinucleotide [cytosol] + Nicotinamide adenine dinucleotide phosphate - reduced [cytosol]

167. N-(2-Hydroxymethyl-3-Chlorophenyl)-Anthranilic Acid beta-glucuronidase (TLF_A_M1_GLCAASE)
   Water + N-(2-Hydroxymethyl-3-Chlorophenyl)-Anthranilic Acid -> D-glucuronate + proton + Tolfenamic Acid 2  (cytosol)
   Genes: 1116127.3.1768_56.peg

168. N-(2-Hydroxymethyl-3-Chloro-4-Hydroxyphenyl)-Anthranilic Acid beta-glucuronidase (TLF_A_M2_GLCAASE)
   Water + N-(2-Hydroxymethyl-3-Chloro-4-Hydroxyphenyl)-Anthranilic Acid -> D-glucuronate + proton + Tolfenamic Acid 2A  (cytosol)
   Genes: 1116127.3.1768_56.peg

169. N-(2-Formyl-3-Chlorophenyl) Anthranilic Acid beta-glucuronidase (TLF_A_M3_GLCAASE)
   Water + N-(2-Formyl-3-Chlorophenyl) Anthranilic Acid -> D-glucuronate + proton + Tolfenamic Acid 3  (cytosol)
   Genes: 1116127.3.1768_56.peg

170. Tolfenamic Acid M4A beta-glucuronidase (TLF_A_M4A_GLCAASE)
   Water + Tolfenamic Acid M4A -> D-glucuronate + proton + Tolfenamic Acid 1A  (cytosol)
   Genes: 1116127.3.1768_56.peg

171. N-(2-Methyl-3- Chloro-4-Hydroxyphenyl)-Anthranilic Acid beta-glucuronidase (TLF_A_M4_GLCAASE)
   Water + N-(2-Methyl-3- Chloro-4-Hydroxyphenyl)-Anthranilic Acid -> D-glucuronate + proton + Tolfenamic Acid 1A  (cytosol)
   Genes: 1116127.3.1768_56.peg

172. Tolfenamic Acid M5A beta-glucuronidase (TLF_A_M5A_GLCAASE)
   Water + Tolfenamic Acid M5A -> D-glucuronate + Tolfenamic Acid 1B  (cytosol)
   Genes: 1116127.3.1768_56.peg

173. Tolfenamic Acid M5B beta-glucuronidase (TLF_A_M5B_GLCAASE)
   Water + Tolfenamic Acid M5B -> D-glucuronate + N-(2-Methyl-3-Chloro-5-Hydroxyphenyl)-Anthranilic Acid  (cytosol)
   Genes: 1116127.3.1768_56.peg

174. N-(2-Methyl-3-Chloro-5-Hydroxyphenyl)-Anthranilic Acid beta-glucuronidase (TLF_A_M5_GLCAASE)
   Water + N-(2-Methyl-3-Chloro-5-Hydroxyphenyl)-Anthranilic Acid -> D-glucuronate + proton + Tolfenamic Acid 1B  (cytosol)
   Genes: 1116127.3.1768_56.peg

175. N-(2-Carboxy-3-Chlorophenyl)-Anthranilic Acid beta-glucuronidase (TLF_A_M6_GLCAASE)
   Water + N-(2-Carboxy-3-Chlorophenyl)-Anthranilic Acid -> D-glucuronate + proton + Tolfenamic Acid 4  (cytosol)
   Genes: 1116127.3.1768_56.peg

176. N-(2-Methyl-3-Chloro-4-Metoxyphenyl)-Anthranilic Acid beta-glucuronidase (TLF_A_M9_GLCAASE)
   Water + N-(2-Methyl-3-Chloro-4-Metoxyphenyl)-Anthranilic Acid -> D-glucuronate + proton + Tolfenamic Acid 1X  (cytosol)
   Genes: 1116127.3.1768_56.peg

177. Telmisartan Glucuronide beta-glucuronidase (TLMS_GLC_GLCAASE)
   Water + Telmisartan Glucuronide -> D-glucuronate + proton + Telmisartan  (cytosol)
   Genes: 1116127.3.1768_56.peg

178. Tolcapone N-Acetyl Amino Glucuronide beta-glucuronidase (TOLCP_AC_GLC_GLCAASE)
   Water + Tolcapone N-Acetyl Amino Glucuronide -> D-glucuronate + Tolcapone N-Acetyl Amino Metabolite  (cytosol)
   Genes: 1116127.3.1768_56.peg

179. Tolcapone Amine Glucuronide beta-glucuronidase (TOLCP_AM_GLC_GLCAASE)
   Water + Tolcapone Amine Glucuronide -> D-glucuronate + Tolcapone Amine Derivative  (cytosol)
   Genes: 1116127.3.1768_56.peg

180. Tolcapone 3-Beta-D-Glucuronide beta-glucuronidase (TOLCP_GLC_GLCAASE)
   Water + Tolcapone 3-Beta-D-Glucuronide -> D-glucuronate + Tolcapone  (cytosol)
   Genes: 1116127.3.1768_56.peg

181. Tempol 1-O-Glucuronide And 4-O-Glucoside beta-glucuronidase (TPNO_1GLC_4G_GLCAASE)
   Water + Tempol 1-O-Glucuronide And 4-O-Glucoside -> D-glucuronate + proton + Tempol 4-O-Glucoside  (cytosol)
   Genes: 1116127.3.1768_56.peg

182. Tempol 4-O-Glucuronide beta-glucuronidase (TPNO_4GLC_GLCAASE)
   Water + Tempol 4-O-Glucuronide -> D-glucuronate + proton + Tempol Hydroxylamine  (cytosol)
   Genes: 1116127.3.1768_56.peg

183. thiomethyl-sulphoxide-acetaminophen-glucuronide beta-glucuronidase (TSACMGLUC_GLCAASE)
   Water + thiomethyl-sulphoxide-acetaminophen-glucuronide -> D-glucuronate + thiomethyl-sulphoxide-conjugate-acetaminophen  (cytosol)
   Genes: 1116127.3.1768_56.peg

184. Eltrombopag M3 (Glucuronide Conjugate) beta-glucuronidase (ELTR_M3_GLCAASE)
   2 S-Adenosyl-L-homocysteine + Eltrombopag M3 (Glucuronide Conjugate) + 4 proton + 2 Nicotinamide adenine dinucleotide - reduced -> 2 S-Adenosyl-L-methionine + D-glucuronate + 2 Nicotinamide adenine dinucleotide + Sb-611855 (Intermediate Of M3)  (cytosol)
   Genes: 1116127.3.1768_56.peg

185. glucuronide-conjugate of 3-methoxy-acetaminophen beta-glucuronidase (GLC3MEACP_GLCAASE)
   S-Adenosyl-L-methionine + glucuronide-conjugate of 3-methoxy-acetaminophen + Water -> 3-methoxy-acetaminophen + S-Adenosyl-L-homocysteine + D-glucuronate + proton  (cytosol)
   Genes: 1116127.3.1768_56.peg